# Mycolic acid biosynthesis - Aquimarina sp. TRL1
KEGG pathway aqr00074
Organism: Aquimarina sp. TRL1 (Prokaryotes > Bacteria > Bacteroidota > Aquimarina)
Projected from a reference pathway through KEGG orthologs, so not all of it need apply to this organism.
Only part of this genome's gene assignments is listed here.
Class: Metabolism > Lipid metabolism

Reactions
  Malonyl-CoA + Acyl-carrier protein => Malonyl-[acyl-carrier protein]. Malonyl-CoA + Acyl-carrier protein <=> CoA + Malonyl-[acyl-carrier protein] (R01626, EC 2.3.1.39). Catalysed by [acyl-carrier-protein] S-malonyltransferase: fabD (HN014_10135).
